KBase model GCF_000143145.1: Carbon fixation in photosynthetic organisms
Organism: Hyphomicrobium denitrificans ATCC 51888
3 reactions and 3 genes.
The model file names no subsystems; reactions are grouped by the subsystem or pathway that their identifiers have in BiGG, VMH, KEGG or MetaCyc, so a group may be only a fragment of its pathway.

- ATP + D-Ribulose5-phosphate ⇌ ADP + H+ + D-Ribulose 1,5-bisphosphate in the cytosol. ATP:D-ribulose-5-phosphate 1-phosphotransferase (EC 2.7.1.19), encoded by HDEN_RS15470.
- Sedoheptulose 1,7-bisphosphate ⇌ Glycerone-phosphate + D-Erythrose4-phosphate in the cytosol. Sedoheptulose 1,7-bisphosphate D-glyceraldehyde-3-phosphate-lyase (EC 4.1.2.-, 4.1.2.13), encoded by HDEN_RS12075.
- D-fructose-6-phosphate + Glyceraldehyde3-phosphate ⇌ D-Xylulose5-phosphate + D-Erythrose4-phosphate in the cytosol. D-Fructose 6-phosphate:D-glyceraldehyde-3-phosphate glycolaldehyde transferase (EC 2.2.1.1), encoded by HDEN_RS07960.